One subsystem of SRR9206290.asm1 (Gibbons-Lab/2021_microbiome_course_data), a genome-scale metabolic model of an organism or community that the file does not name: 31 reactions and 21 genes.
The model file names no subsystems; reactions are grouped by the subsystem or pathway that their identifiers have in BiGG, VMH, KEGG or MetaCyc, so a group may be only a fragment of its pathway.

- (S)-2-Acetolactate → 2-Oxo-3-hydroxyisovalerate in the cytosol. 2-Acetolactate methylmutase, encoded by k141_70_61.
- (R)-2,3-Dihydroxy-3-methylbutanoate + NADP+ ⇌ 2-Oxo-3-hydroxyisovalerate + H+ + NADPH in the cytosol. (R)-2,3-Dihydroxy-3-methylbutanoate:NADP+ oxidoreductase, encoded by k141_70_61.
- 2 methylbutyraldehyde + H2O + NAD+ ⇌ 2 methyl butanoic acid + 2 H+ + NADH in the cytosol. 2 methylbutanal dehydrogenase acid forming, no gene assigned.
- (S)-2-Acetolactate + Thiamine diphosphate ⇌ Hydroxy ethyl Thiamin diphosphate + Pyruvate in the cytosol. Acetolactate synthase (EC 2.2.1.6), encoded by k141_70_58.
- O-Acetyl-L-serine + Reduced thioredoxin + Thiosulfate → Acetate + L-Cysteine + Sulfite + Oxidized thioredoxin + H+ in the cytosol. O3-Acetyl-L-serine acetate-lyase (adding hydrogen sulfide), encoded by k141_8_7.
- 2-Oxoglutarate + L-Cysteine → L-Glutamate + Mercaptopyruvate in the cytosol. Aspartate transaminase, encoded by k141_51_11.
- L-Alanine + H2O + NAD+ → H+ + NADH + Ammonium + Pyruvate in the cytosol. L-alanine dehydrogenase (EC 1.4.1.1), encoded by k141_124_43.
- 4-Phospho-L-aspartate + NADPH + H+ ⇌ L-Aspartate 4-semialdehyde + NADP+ + Phosphate in the cytosol. Aspartate-semialdehyde dehydrogenase, encoded by k141_98_65.
- L-Aspartate 4-semialdehyde + H+ + NADPH + Putrescine → Carboxyspermidine + H2O + NADP+ in the cytosol. Carboxyspermidine dehydrogenase (EC 1.5.1.43), encoded by k141_128_59.
- Carboxyspermidine + H+ → CO2 + Spermidine in the cytosol. Carboxynorspermidine decarboxylase (EC 4.1.1.96), encoded by k141_116_133.
- 2 ATP + L-Glutamine + H2O + Bicarbonate → 2 ADP + Carbamoyl phosphate + L-Glutamate + 2 H+ + Phosphate in the cytosol. Carbamoyl-phosphate synthase (glutamine-hydrolysing), encoded by k141_71_21 and k141_71_22.
- D-Erythrose 4-phosphate + H2O + Phosphoenolpyruvate → 2-Dehydro-3-deoxy-D-arabino-heptonate 7-phosphate + Phosphate in the cytosol. 3-deoxy-D-arabino-heptulosonate 7-phosphate synthetase, encoded by k141_37_100.
- Acetyl-CoA + 2-Oxoglutarate + H2O + 2 H+ → CoA + 2 Hydroxybutane 1 2 4 tricarboxylate C7H7O7 in the cytosol. Homocitrate synthase, encoded by k141_67_55 or k141_67_58.
- 3-Carboxy-2-hydroxy-4-methylpentanoate + NAD+ → (2S)-2-isopropyl-3-oxosuccinate + H+ + NADH in the cytosol. 3-isopropylmalate dehydrogenase, encoded by k141_67_54.
- (2S)-2-isopropyl-3-oxosuccinate + H+ → 4-Methyl-2-oxopentanoate + CO2 in the cytosol. (2S)-2-isopropyl-3-oxosuccinate decarboxylation (spontaneous), no gene assigned.
- L-Arogenate + Oxaloacetate ⇌ L-Aspartate + Prephenate + H+ in the cytosol. L-Aspartate 2-oxoglutarate aminotransferase, encoded by k141_71_11.
- L-Aspartate + ATP + L-Citrulline → AMP + N(omega)-(L-Arginino)succinate + Diphosphate + H+ in the cytosol. Argininosuccinate synthase, reversible, encoded by k141_131_36.
- LL-2,6-Diaminoheptanedioate + 2-Oxoglutarate → L-Glutamate + H2O + H+ + 2,3,4,5-Tetrahydrodipicolinate in the cytosol. LL-diaminopimelate aminotransferase (EC 2.6.1.83), encoded by k141_71_11.
- L-Histidinol + NAD+ → H+ + L-Histidinal + NADH in the cytosol. L-Histidinol NAD oxidoreductase, encoded by k141_95_63.
- H2O + L-Histidinal + NAD+ → 2 H+ + L-Histidine + NADH in the cytosol. L-Histidinal NAD oxidoreductase, encoded by k141_95_63.
- H2O + 1-(5-Phosphoribosyl)-ATP → Diphosphate + 1-(5-Phosphoribosyl)-AMP + H+ in the cytosol. Phosphoribosyl-ATP pyrophosphatase, encoded by k141_50_134.
- 2-Methylbutanoyl-CoA + Phosphate → 2 methylbutanoyl p + CoA in the cytosol. 2 oxobutanoyl coa phosphotransacetylation, encoded by k141_98_11.
- 2 methylbutanoyl p + ADP → 2 methyl butanoic acid + ATP in the cytosol. 2 methylbutanoyl p acyl kinase, encoded by k141_98_10.
- Isovaleryl-CoA + Phosphate → CoA + Isovaleryl phosphate in the cytosol. Isovaleryl coa phosphotransacetylation, encoded by k141_98_11.
- ADP + Isovaleryl phosphate → 3 methylbutanoic acid + ATP in the cytosol. Isovaleryl p acyl kinase, encoded by k141_98_10.
- Isobutyryl-CoA + Phosphate → CoA + Isobutyryl phosphate in the cytosol. Isobutyryl phosphotransacetylase, encoded by k141_98_11.
- ADP + Isobutyryl phosphate → 2 methylpropanoic acid + ATP in the cytosol. Isobutyryl p acyl kinase, encoded by k141_98_10.
- 2 methylpropanoic acid [cytosol] + H+ [cytosol] ⇌ 2 methylpropanoic acid [extracellular space] + H+ [extracellular space]. 2 methylpropanoic acid transport H symport, no gene assigned.
- H2O + L-Threonine O-3-phosphate ⇌ Phosphate + L-Threonine in the cytosol. Phospho-threonine phosphatase, no gene assigned.
- ATP + Shikimate → ADP + Shikimate 5-phosphate + H+ in the cytosol. Shikimate kinase, encoded by k141_113_21.
- L-Homoserine + O-Phospho-L-serine → O-Phospho-L-homoserine + L-Serine in the cytosol. Phosphoserine:homoserine phosphotransferase, no gene assigned.

Subsystem: Amino Acid Metabolism